Organism: Bos taurus
Category: Metabolite Pathway / Metabolic
Propagated by homology from SMP0032184

Description:
A triglyceride (TG, triacylglycerol, TAG, or triacylglyceride) is an ester derived from glycerol and three fatty acids. Triglycerides are the main constituents of body fat in humans and other animals, as well as vegetable fat. They are also present in the blood to enable the bidirectional transference of adipose fat and blood glucose from the liver, and are a major component of human skin oils. (Wikipedia) De novo biosynthesis of triglycerides is also known as the phosphatidic acid pathway, and it is mainly associated with the liver and adipose tissue. All membrane-localized enzymes are coloured dark green in the image. First, dihydroxyacetone phosphate (or glycerone phosphate) from glycolysis is used by the cytosolic enzyme glycerol-3-phosphate dehydrogenase [NAD(+)] to synthesize sn-glycerol 3-phosphate. Second, the mitochondrial outer membrane enzyme glycerol-3-phosphate acyltransferase esterifies an acyl-group to the sn-1 position of sn-glycerol 3-phosphate to form 1-acyl-sn-glycerol 3-phosphate (lysophosphatidic acid or LPA). The next three steps are localized to the endoplasmic reticulum membrane. The enzyme 1-acyl-sn-glycerol-3-phosphate acyltransferase converts LPA into phosphatidic acid (1,2-diacyl-sn-glycerol 3-phosphate) by esterifying an acyl-group to the sn-2 position of the glycerol backbone. Next, magnesium-dependent phosphatidate phosphatase catalyzes the conversion of phosphatidic acid into diacylglycerol. Last, the enzyme diacylglycerol O-acyltransferase synthesizes triacylglycerol from diacylglycerol and a fatty acyl-CoA.

Reactions among these elements:
1. Dihydroxyacetone phosphate + NADH => Glycerol 3-phosphate + NAD; catalyst: Glycerol-3-phosphate dehydrogenase [NAD(+)], cytoplasmic (GPD1)
2. Decanoyl-CoA + Glycerol 3-phosphate => Coenzyme A + LysoPA(10:0/0:0); catalyst: Glycerol-3-phosphate acyltransferase (GNPAT), glycerol-3-phosphate acyltransferase
3. LysoPA(10:0/0:0) + Isohexadecanoyl-CoA => Coenzyme A + PA(10:0/i-16:0); catalyst: 1-Acyl-sn-glycerol-3-phosphate acyltransferase (AGPAT1)
4. PA(10:0/i-16:0) + Water => DG(10:0/i-16:0/0:0) + Phosphate; catalyst: Phosphatidate phosphatase
5. DG(10:0/i-16:0/0:0) + Stearoyl-CoA => TG(10:0/i-16:0/18:0) + Coenzyme A; catalyst: Diacylglycerol O-acyltransferase

Proteins:
Glycerol-3-phosphate dehydrogenase [NAD(+)], cytoplasmic (GPD1, Q5EA88)

Metabolites:
Coenzyme A; Decanoyl-CoA; DG(10:0/i-16:0/0:0); Dihydroxyacetone phosphate; Glycerol 3-phosphate; Hydrogen Ion; Isohexadecanoyl-CoA; LysoPA(10:0/0:0); NAD; NADH; PA(10:0/i-16:0); Phosphate; Stearoyl-CoA; TG(10:0/i-16:0/18:0); Water

References:
PMID 16305752, PMID 16276094, PMID 11860120, PMID 19393038, PMID 11827942, PMID 12077321

Pathway: De Novo Triacylglycerol Biosynthesis TG(10:0/i-16:0/18:0) (SMP0158902)